Metabolic pathways - Cebidichthys violaceus (monkeyface prickleback) (part 6 of 12)
KEGG pathway cve01100
Organism: Cebidichthys violaceus (monkeyface prickleback) (Eukaryotes > Animals > Fishes > other Teleostei)
Derived from the reference map by orthology, which does not show that the pathway is active here.

Further reactions:
  Octanoyl-[acp] + Malonyl-[acyl-carrier protein] <=> 3-Oxodecanoyl-[acp]. Octanoyl-[acp] + Malonyl-[acyl-carrier protein] <=> 3-Oxodecanoyl-[acp] + CO2 + Acyl-carrier protein (R04960, EC 2.3.1.179). Catalysed by 3-oxoacyl-[acyl-carrier-protein] synthase II: oxsm.
  3-Oxodecanoyl-[acp] <=> (3R)-3-Hydroxydecanoyl-[acyl-carrier protein]. (3R)-3-Hydroxydecanoyl-[acyl-carrier protein] + NADP+ <=> 3-Oxodecanoyl-[acp] + NADPH (R04534, EC 1.1.1.-). Catalysed by carbonyl reductase 4 / 3-oxoacyl-[acyl-carrier protein] reductase beta subunit: cbr4.
  (3R)-3-Hydroxydecanoyl-[acyl-carrier protein] <=> trans-Dec-2-enoyl-[acp]. (3R)-3-Hydroxydecanoyl-[acyl-carrier protein] <=> trans-Dec-2-enoyl-[acp] + H2O (R04535, EC 4.2.1.-). Catalysed by 3-hydroxyacyl-thioester dehydratase, animal type: 137880665.
  trans-Dec-2-enoyl-[acp] <=> Decanoyl-[acp]. Decanoyl-[acp] + NADP+ <=> trans-Dec-2-enoyl-[acp] + NADPH + H+ (R04962, EC 1.3.1.-). Catalysed by mitochondrial enoyl-[acyl-carrier protein] reductase / trans-2-enoyl-CoA reductase: mecr.
  Decanoyl-[acp] + Malonyl-[acyl-carrier protein] <=> 3-Oxododecanoyl-[acp]. Decanoyl-[acp] + Malonyl-[acyl-carrier protein] <=> 3-Oxododecanoyl-[acp] + CO2 + Acyl-carrier protein (R04963, EC 2.3.1.179). Catalysed by 3-oxoacyl-[acyl-carrier-protein] synthase II: oxsm.
  3-Oxododecanoyl-[acp] <=> (3R)-3-Hydroxydodecanoyl-[acyl-carrier protein]. (3R)-3-Hydroxydodecanoyl-[acyl-carrier protein] + NADP+ <=> 3-Oxododecanoyl-[acp] + NADPH + H+ (R04964, EC 1.1.1.-). Catalysed by carbonyl reductase 4 / 3-oxoacyl-[acyl-carrier protein] reductase beta subunit: cbr4.
  (3R)-3-Hydroxydodecanoyl-[acyl-carrier protein] <=> trans-Dodec-2-enoyl-[acp]. (3R)-3-Hydroxydodecanoyl-[acyl-carrier protein] <=> trans-Dodec-2-enoyl-[acp] + H2O (R04965, EC 4.2.1.-). Catalysed by 3-hydroxyacyl-thioester dehydratase, animal type: 137880665.
  trans-Dodec-2-enoyl-[acp] <=> Dodecanoyl-[acyl-carrier protein]. Dodecanoyl-[acyl-carrier protein] + NADP+ <=> trans-Dodec-2-enoyl-[acp] + NADPH + H+ (R04725, EC 1.3.1.-). Catalysed by mitochondrial enoyl-[acyl-carrier protein] reductase / trans-2-enoyl-CoA reductase: mecr.
  Dodecanoyl-[acyl-carrier protein] + Malonyl-[acyl-carrier protein] <=> 3-Oxotetradecanoyl-[acp]. Dodecanoyl-[acyl-carrier protein] + Malonyl-[acyl-carrier protein] <=> 3-Oxotetradecanoyl-[acp] + CO2 + Acyl-carrier protein (R04726, EC 2.3.1.179). Catalysed by 3-oxoacyl-[acyl-carrier-protein] synthase II: oxsm.
  3-Oxotetradecanoyl-[acp] <=> (3R)-3-Hydroxytetradecanoyl-[acyl-carrier protein]. (3R)-3-Hydroxytetradecanoyl-[acyl-carrier protein] + NADP+ <=> 3-Oxotetradecanoyl-[acp] + NADPH + H+ (R04566, EC 1.1.1.-). Catalysed by carbonyl reductase 4 / 3-oxoacyl-[acyl-carrier protein] reductase beta subunit: cbr4.
  (3R)-3-Hydroxytetradecanoyl-[acyl-carrier protein] <=> trans-Tetradec-2-enoyl-[acp]. (3R)-3-Hydroxytetradecanoyl-[acyl-carrier protein] <=> trans-Tetradec-2-enoyl-[acp] + H2O (R04568, EC 4.2.1.-). Catalysed by 3-hydroxyacyl-thioester dehydratase, animal type: 137880665.
  trans-Tetradec-2-enoyl-[acp] <=> Tetradecanoyl-[acp]. Tetradecanoyl-[acp] + NADP+ <=> trans-Tetradec-2-enoyl-[acp] + NADPH + H+ (R04967, EC 1.3.1.-). Catalysed by mitochondrial enoyl-[acyl-carrier protein] reductase / trans-2-enoyl-CoA reductase: mecr.
  Tetradecanoyl-[acp] + Malonyl-[acyl-carrier protein] <=> 3-Oxohexadecanoyl-[acp]. Tetradecanoyl-[acp] + Malonyl-[acyl-carrier protein] <=> 3-Oxohexadecanoyl-[acp] + CO2 + Acyl-carrier protein (R04968, EC 2.3.1.179). Catalysed by 3-oxoacyl-[acyl-carrier-protein] synthase II: oxsm.
  3-Oxohexadecanoyl-[acp] <=> (3R)-3-Hydroxypalmitoyl-[acyl-carrier protein]. (3R)-3-Hydroxypalmitoyl-[acyl-carrier protein] + NADP+ <=> 3-Oxohexadecanoyl-[acp] + NADPH + H+ (R04543, EC 1.1.1.-). Catalysed by carbonyl reductase 4 / 3-oxoacyl-[acyl-carrier protein] reductase beta subunit: cbr4.
  (3R)-3-Hydroxypalmitoyl-[acyl-carrier protein] <=> trans-Hexadec-2-enoyl-[acp]. (3R)-3-Hydroxypalmitoyl-[acyl-carrier protein] <=> trans-Hexadec-2-enoyl-[acp] + H2O (R04544, EC 4.2.1.-). Catalysed by 3-hydroxyacyl-thioester dehydratase, animal type: 137880665.
  trans-Hexadec-2-enoyl-[acp] <=> Hexadecanoyl-[acp]. Hexadecanoyl-[acp] + NADP+ <=> trans-Hexadec-2-enoyl-[acp] + NADPH + H+ (R04970, EC 1.3.1.-). Catalysed by mitochondrial enoyl-[acyl-carrier protein] reductase / trans-2-enoyl-CoA reductase: mecr.
  Obtusifoliol <=> 4alpha-Methyl-5alpha-ergosta-8,14,24(28)-trien-3beta-ol. Obtusifoliol + 3 [Reduced NADPH---hemoprotein reductase] + 3 Oxygen <=> 4alpha-Methyl-5alpha-ergosta-8,14,24(28)-trien-3beta-ol + Formate + 3 [Oxidized NADPH---hemoprotein reductase] + 4 H2O (R05731, EC 1.14.14.154). Catalysed by sterol 14alpha-demethylase: cyp51a1.
  4alpha-Methyl-5alpha-ergosta-8,14,24(28)-trien-3beta-ol <=> 4alpha-Methylfecosterol. 4alpha-Methyl-5alpha-ergosta-8,14,24(28)-trien-3beta-ol + NADPH + H+ <=> 4alpha-Methylfecosterol + NADP+ (R07483, EC 1.3.1.70). Catalysed by Delta14-sterol reductase: tm7sf2.
  4alpha-Methylfecosterol <=> 24-Methylenelophenol (R07484, EC 5.3.3.5). Catalysed by cholestenol Delta-isomerase: ebp.
  Delta7-Avenasterol <=> 5-Dehydroavenasterol. Delta7-Avenasterol + 2 Ferrocytochrome b5 + Oxygen + 2 H+ <=> 5-Dehydroavenasterol + 2 Ferricytochrome b5 + 2 H2O (R07486, EC 1.14.19.20). Catalysed by Delta7-sterol 5-desaturase: sc5d, 137881664.
  5-Dehydroavenasterol <=> Isofucosterol (R07487, EC 1.3.1.21). Catalysed by 7-dehydrocholesterol reductase: dhcr7.
  Isofucosterol <=> beta-Sitosterol. Isofucosterol + NADPH + H+ <=> beta-Sitosterol + NADP+ (R07488, EC 1.3.1.-). Catalysed by Delta24-sterol reductase: dhcr24.
  Episterol <=> 5-Dehydroepisterol. Episterol + 2 Ferrocytochrome b5 + Oxygen + 2 H+ <=> 5-Dehydroepisterol + 2 Ferricytochrome b5 + 2 H2O (R07491, EC 1.14.19.20). Catalysed by Delta7-sterol 5-desaturase: sc5d, 137881664.
  5-Dehydroepisterol <=> 24-Methylenecholesterol (R07492, EC 1.3.1.21). Catalysed by 7-dehydrocholesterol reductase: dhcr7.
  24-Methylenecholesterol <=> Campesterol. 24-Methylenecholesterol + NADPH + H+ <=> Campesterol + NADP+ (R07493, EC 1.3.1.-). Catalysed by Delta24-sterol reductase: dhcr24.
  (3S)-Citramalyl-CoA <=> Acetyl-CoA + Pyruvate (R00237, EC 4.1.3.25). Catalysed by (S)-citramalyl-CoA lyase: clybl (137866289).
  OPC8-CoA <=> trans-2-Enoyl-OPC8-CoA. OPC8-CoA + FAD <=> trans-2-Enoyl-OPC8-CoA + FADH2 (R07888, EC 1.3.3.6). Catalysed by acyl-CoA oxidase: acox3, 137884711, 137884769.
  3-Oxo-OPC8-CoA <=> OPC6-CoA. OPC6-CoA + Acetyl-CoA <=> CoA + 3-Oxo-OPC8-CoA (R07891, EC 2.3.1.16). Catalysed by acetyl-CoA acyltransferase 1: 137884666, 137890671.
  OPC6-CoA <=> trans-2-Enoyl-OPC6-CoA. OPC6-CoA + FAD <=> trans-2-Enoyl-OPC6-CoA + FADH2 (R07892, EC 1.3.3.6). Catalysed by acyl-CoA oxidase: acox3, 137884711, 137884769.
  3-Oxo-OPC6-CoA <=> OPC4-CoA. OPC4-CoA + Acetyl-CoA <=> CoA + 3-Oxo-OPC6-CoA (R07895, EC 2.3.1.16). Catalysed by acetyl-CoA acyltransferase 1: 137884666, 137890671.
  OPC4-CoA <=> trans-2-Enoyl-OPC4-CoA. OPC4-CoA + FAD <=> trans-2-Enoyl-OPC4-CoA + FADH2 (R07896, EC 1.3.3.6). Catalysed by acyl-CoA oxidase: acox3, 137884711, 137884769.
  3-Oxo-OPC4-CoA <=> (+)-7-Isojasmonic acid CoA. (+)-7-Isojasmonic acid CoA + Acetyl-CoA <=> CoA + 3-Oxo-OPC4-CoA (R07899, EC 2.3.1.16). Catalysed by acetyl-CoA acyltransferase 1: 137884666, 137890671.
  Pyruvate <=> Oxaloacetate. ATP + Pyruvate + HCO3- <=> ADP + Orthophosphate + Oxaloacetate (R00344, EC 6.4.1.1). Catalysed by pyruvate carboxylase: 137874831.
  Citrate <=> Acetyl-CoA. ATP + Citrate + CoA <=> ADP + Orthophosphate + Acetyl-CoA + Oxaloacetate (R00352, EC 2.3.3.8). Catalysed by ATP citrate (pro-S)-lyase: aclya (137878216), aclyb (137886663).
  (2S)-Ethylmalonyl-CoA <=> (2R)-Ethylmalonyl-CoA (R09979, EC 5.1.99.1). Catalysed by methylmalonyl-CoA/ethylmalonyl-CoA epimerase: mcee.
  2-Oxoglutarate <=> L-Glutamate. L-Glutamate + NADP+ + H2O <=> 2-Oxoglutarate + Ammonia + NADPH + H+ (R00248, EC 1.4.1.3). Catalysed by glutamate dehydrogenase (NAD(P)+): 137890292.
  D-Erythrose 4-phosphate + Glycerone phosphate <=> Sedoheptulose 1,7-bisphosphate. Sedoheptulose 1,7-bisphosphate <=> Glycerone phosphate + D-Erythrose 4-phosphate (R01829, EC 4.1.2.13). Catalysed by fructose-bisphosphate aldolase, class I: aldob, aldoca, aldocb, 137882459.
  3-Methyl-2-oxobutanoic acid <=> L-Valine. L-Valine + 2-Oxoglutarate <=> 3-Methyl-2-oxobutanoic acid + L-Glutamate (R01214, EC 2.6.1.42). Catalysed by branched-chain amino acid aminotransferase: bcat1, bcat2.
  (S)-3-Methyl-2-oxopentanoic acid <=> L-Isoleucine. L-Isoleucine + 2-Oxoglutarate <=> (S)-3-Methyl-2-oxopentanoic acid + L-Glutamate (R02199, EC 2.6.1.42). Catalysed by branched-chain amino acid aminotransferase: bcat1, bcat2.
  D-Glycerate <=> 2-Phospho-D-glycerate. D-Glycerate + ATP <=> 2-Phospho-D-glycerate + ADP (R08572, EC 2.7.1.165). Catalysed by glycerate 2-kinase: glyctk (137873817).
  L-Glutamate <=> L-Glutamyl-tRNA(Glu). tRNA(Glu) + L-Glutamate + ATP <=> L-Glutamyl-tRNA(Glu) + Diphosphate + AMP (R05578, EC 6.1.1.17). Catalysed by glutamyl-tRNA synthetase: ears2 (137885442); bifunctional glutamyl/prolyl-tRNA synthetase: eprs1 (137887426).
  Malonyl-[acp] methyl ester <=> 3-Ketoglutaryl-[acp] methyl ester. Malonyl-[acp] methyl ester + Malonyl-[acyl-carrier protein] <=> 3-Ketoglutaryl-[acp] methyl ester + CO2 + Acyl-carrier protein (R10115, EC 2.3.1.179). Catalysed by 3-oxoacyl-[acyl-carrier-protein] synthase II: oxsm.
  Glutaryl-[acp] methyl ester <=> 3-Ketopimeloyl-[acp] methyl ester. Glutaryl-[acp] methyl ester + Malonyl-[acyl-carrier protein] <=> 3-Ketopimeloyl-[acp] methyl ester + CO2 + Acyl-carrier protein (R10119, EC 2.3.1.179). Catalysed by 3-oxoacyl-[acyl-carrier-protein] synthase II: oxsm.
  alpha-D-Sedoheptulopyranose 7-phosphate <=> 2-epi-5-epi-Valiolone. alpha-D-Sedoheptulopyranose 7-phosphate <=> 2-epi-5-epi-Valiolone + Orthophosphate (R10937, EC 4.2.3.152). Catalysed by 2-epi-5-epi-valiolone synthase: eevs (137870639).
  Dodecanoyl-[acyl-carrier protein] <=> Dodecanoic acid. Dodecanoyl-[acyl-carrier protein] + H2O <=> Acyl-carrier protein + Dodecanoic acid (R04014, EC 3.1.2.21). Catalysed by medium-chain acyl-[acyl-carrier-protein] hydrolase: olah (137872884).
  Uridine <=> alpha-D-Ribose 1-phosphate. Uridine + Orthophosphate <=> Uracil + alpha-D-Ribose 1-phosphate (R01876, EC 2.4.2.3). Catalysed by uridine phosphorylase: upp2 (137867240), upp1 (137891553).
  Riboflavin <=> FMN. ATP + Riboflavin <=> ADP + FMN (R00549, EC 2.7.1.26). Catalysed by riboflavin kinase: rfk (137867324).
  FMN <=> FAD. ATP + FMN <=> Diphosphate + FAD (R00161, EC 2.7.7.2). Catalysed by FAD synthetase: flad1 (137891500).
  L-Cystathionine <=> L-Homocysteine. L-Cystathionine + H2O <=> L-Homocysteine + Ammonia + Pyruvate (R01286, EC 4.4.1.13). Catalysed by kynurenine---oxoglutarate transaminase / cysteine-S-conjugate beta-lyase / glutamine---phenylpyruvate transaminase: kyat1 (137869325), 137869326, 137870524.
  Cob(II)yrinate a,c diamide <=> Adenosyl cobyrinate a,c diamide. 2 ATP + 2 Cob(II)yrinate a,c diamide + [Reduced NADPH---hemoprotein reductase] <=> 2 Triphosphate + 2 Adenosyl cobyrinate a,c diamide + [Oxidized NADPH---hemoprotein reductase] (R12184, EC 2.5.1.17). Catalysed by cob(I)alamin adenosyltransferase: mmab (137867362).
  5-Carboxy-2-pentenoyl-CoA <=> (3S)-3-Hydroxyadipyl-CoA. 5-Carboxy-2-pentenoyl-CoA + H2O <=> (3S)-3-Hydroxyadipyl-CoA (R06942, EC 4.2.1.17). Catalysed by enoyl-CoA hydratase: echs1; enoyl-CoA hydratase / 3-hydroxyacyl-CoA dehydrogenase / 3,2-trans-enoyl-CoA isomerase: ehhadh; enoyl-CoA hydratase / long-chain 3-hydroxyacyl-CoA dehydrogenase: hadhab.
  (3S)-3-Hydroxyadipyl-CoA <=> 3-Oxoadipyl-CoA. (3S)-3-Hydroxyadipyl-CoA + NAD+ <=> 3-Oxoadipyl-CoA + NADH + H+ (R06941, EC 1.1.1.35). Catalysed by 3-hydroxyacyl-CoA dehydrogenase: hadh; enoyl-CoA hydratase / 3-hydroxyacyl-CoA dehydrogenase / 3,2-trans-enoyl-CoA isomerase: ehhadh.
  D-Fructose 6-phosphate <=> D-Mannose 6-phosphate. D-Mannose 6-phosphate <=> D-Fructose 6-phosphate (R00772, EC 5.3.1.8). Catalysed by mannose-6-phosphate isomerase: mpi (137886303).
  L-Galactose <=> L-Galactono-1,4-lactone. L-Galactose + NAD+ <=> L-Galactono-1,4-lactone + NADH + H+ (R07675, EC 1.1.1.122). Catalysed by D-threo-aldose 1-dehydrogenase: hsd17b14 (137884096).
  Oxaloacetate <=> L-Aspartate. L-Aspartate + 2-Oxoglutarate <=> Oxaloacetate + L-Glutamate (R00355, EC 2.6.1.1). Catalysed by aspartate aminotransferase, cytoplasmic: got1l1, 137874339, got1; aspartate aminotransferase, mitochondrial: got2b.
  Pyruvate <=> L-Alanine. L-Alanine + 2-Oxoglutarate <=> Pyruvate + L-Glutamate (R00258, EC 2.6.1.2). Catalysed by alanine transaminase: si:ch211-217a12.1 (137871802), gpt2 (137872472), 137883488, 137883541, 137887986, gpt (137892607).
  L-Glutamate <=> N-Acetyl-L-glutamate. Acetyl-CoA + L-Glutamate <=> CoA + N-Acetyl-L-glutamate (R00259, EC 2.3.1.1). Catalysed by N-acetylglutamate synthase: nags (137888225).
  7,8-Dihydroneopterin 3'-triphosphate <=> 6-Carboxy-5,6,7,8-tetrahydropterin. 7,8-Dihydroneopterin 3'-triphosphate + H2O <=> 6-Carboxy-5,6,7,8-tetrahydropterin + Acetaldehyde + Triphosphate (R09959, EC 4.1.2.50). Catalysed by 6-pyruvoyltetrahydropterin/6-carboxytetrahydropterin synthase: pts.
  Acetate <=> Acetyl-CoA. ATP + Acetate + CoA <=> AMP + Diphosphate + Acetyl-CoA (R00235, EC 6.2.1.1). Catalysed by acetyl-CoA synthetase: acss2l (137866095), 137882271, acss2 (137889193), acss1 (137890288).
  L-Gulonate <=> L-Gulono-1,4-lactone. L-Gulono-1,4-lactone + H2O <=> L-Gulonate (R02933, EC 3.1.1.17). Catalysed by gluconolactonase: rgn (137887306).
  2-Oxo-3-hydroxy-4-phosphobutanoate <=> O-Phospho-4-hydroxy-L-threonine. O-Phospho-4-hydroxy-L-threonine + 2-Oxoglutarate <=> 2-Oxo-3-hydroxy-4-phosphobutanoate + L-Glutamate (R05085, EC 2.6.1.52). Catalysed by phosphoserine aminotransferase: psat1.
  Pyridoxine phosphate <=> Pyridoxal phosphate. Pyridoxine phosphate + Oxygen <=> Hydrogen peroxide + Pyridoxal phosphate (R00278, EC 1.4.3.5). Catalysed by pyridoxamine 5'-phosphate oxidase: pnpo (137891963).
  Thiamin monophosphate <=> Thiamine. Thiamin monophosphate + H2O <=> Thiamine + Orthophosphate (R02135, EC 3.1.3.1, 3.1.3.2). Catalysed by alkaline phosphatase: alp3, 137870132, 137870133, alpl; low molecular weight phosphotyrosine protein phosphatase: acp1 (137882331).
  Thiamine <=> Thiamin diphosphate. ATP + Thiamine <=> AMP + Thiamin diphosphate (R00619, EC 2.7.6.2). Catalysed by thiamine pyrophosphokinase: tpk1 (137871784).
  L-Tryptophan <=> Tryptamine. L-Tryptophan <=> Tryptamine + CO2 (R00685, EC 4.1.1.105, 4.1.1.28). Catalysed by aromatic-L-amino-acid/L-tryptophan decarboxylase: ddc.
  17alpha-Hydroxypregnenolone <=> 17alpha-Hydroxyprogesterone. 17alpha-Hydroxypregnenolone + NAD+ <=> 17alpha-Hydroxyprogesterone + NADH + H+ (R03327, EC 1.1.1.145, 5.3.3.1). Catalysed by 3beta-hydroxy-Delta5-steroid dehydrogenase / steroid Delta-isomerase: hsd3b1.
  5alpha-Pregnane-3alpha,17alpha-diol-20-one <=> Androsterone. 5alpha-Pregnane-3alpha,17alpha-diol-20-one + [Reduced NADPH---hemoprotein reductase] + Oxygen <=> Androsterone + Acetate + [Oxidized NADPH---hemoprotein reductase] + H2O (R13218, EC 1.14.14.32). Catalysed by steroid 17alpha-monooxygenase / 17alpha-hydroxyprogesterone deacetylase: cyp17a2, cyp17a1.
  Androstan-3alpha,17beta-diol <=> Dihydrotestosterone. Androstan-3alpha,17beta-diol + NAD+ <=> Dihydrotestosterone + NADH + H+ (R04330, EC 1.1.1.-). Catalysed by 11-cis-retinol dehydrogenase / 3alpha-hydroxysteroid dehydrogenase: rdh5 (137873516).
  2-trans,6-trans-Farnesal <=> Farnesoic acid. 2-trans,6-trans-Farnesal + NAD+ + H2O <=> Farnesoic acid + NADH + H+ (R08146, EC 1.2.1.3). Catalysed by aldehyde dehydrogenase (NAD+): aldh3a2b, 137876653, 137876670, 137890466, aldh16a1.
  L-Threonine <=> 2-Oxobutanoate. L-Threonine <=> 2-Oxobutanoate + Ammonia (R00996, EC 4.3.1.19). Catalysed by threonine dehydratase: 137878060; L-serine/L-threonine ammonia-lyase: 137867294, sdsl.
  L-Cystathionine <=> L-Cysteine. L-Cystathionine + H2O <=> L-Cysteine + Ammonia + 2-Oxobutanoate (R01001, EC 4.4.1.1). Catalysed by cystathionine gamma-lyase: 137870328.
  L-Tyrosine <=> Tyramine. L-Tyrosine <=> Tyramine + CO2 (R00736, EC 4.1.1.28). Catalysed by aromatic-L-amino-acid/L-tryptophan decarboxylase: ddc.
  Ammonia <=> L-Glutamine. ATP + L-Glutamate + Ammonia <=> ADP + Orthophosphate + L-Glutamine (R00253, EC 6.3.1.2). Catalysed by glutamine synthetase: glulb (137870543), 137886800, glula (137892609).
  (2R)-3-Sulfolactate <=> 3-Sulfopyruvate. (2R)-3-Sulfolactate + NAD+ <=> 3-Sulfopyruvate + NADH + H+ (R07136, EC 1.1.1.37). Catalysed by malate dehydrogenase: mdh1ab, 137885498; malate dehydrogenase: mdh2.
  N-Acetylornithine <=> L-Ornithine. N-Acetylornithine + H2O <=> Acetate + L-Ornithine (R00669, EC 3.5.1.14). Catalysed by aminoacylase: 137873729.
  L-Aspartate <=> beta-Alanine. L-Aspartate <=> beta-Alanine + CO2 (R00489, EC 4.1.1.11, 4.1.1.15). Catalysed by glutamate decarboxylase: 137867845, gad2, 137892678, gad1b; sulfinoalanine decarboxylase / aspartate 1-decarboxylase: csad (137889292).
  Acetoacetate <=> (R)-3-Hydroxybutanoate. (R)-3-Hydroxybutanoate + NAD+ <=> Acetoacetate + NADH + H+ (R01361, EC 1.1.1.30). Catalysed by 3-hydroxybutyrate dehydrogenase: bdh1 (137871843).
  Spermine <=> 3-Aminopropanal. Spermine + Oxygen + H2O <=> Spermidine + 3-Aminopropanal + Hydrogen peroxide (R09076, EC 1.5.3.16). Catalysed by spermine oxidase: smox (137884819).
  3-Aminopropanal <=> beta-Alanine. 3-Aminopropanal + NAD+ + H2O <=> beta-Alanine + NADH + H+ (R00904, EC 1.2.1.3, 1.2.1.5). Catalysed by aldehyde dehydrogenase (NAD+): aldh3a2b, 137876653, 137876670, 137890466, aldh16a1; aldehyde dehydrogenase (NAD(P)+): aldh3b4 (137867360), aldh3b1 (137888173), 137888509, 137890749; aldehyde dehydrogenase family 9 member A1: aldh9a1b, aldh9a1a.1; aldehyde dehydrogenase family 7 member A1: aldh7a1.
  dTDP-glucose <=> dTDP-4-oxo-6-deoxy-D-glucose. dTDP-glucose <=> dTDP-4-oxo-6-deoxy-D-glucose + H2O (R06513, EC 4.2.1.46). Catalysed by dTDP-glucose 4,6-dehydratase: 137878869.
  N-Acetyl-alpha-D-galactosamine 1-phosphate <=> UDP-N-acetyl-D-galactosamine. UTP + N-Acetyl-alpha-D-galactosamine 1-phosphate <=> Diphosphate + UDP-N-acetyl-D-galactosamine (R10183, EC 2.7.7.83). Catalysed by UDP-N-acetylglucosamine/UDP-N-acetylgalactosamine diphosphorylase: uap1, uap1l1.
  Glycerone <=> Glycerone phosphate. ATP + Glycerone <=> ADP + Glycerone phosphate (R01011, EC 2.7.1.29). Catalysed by triose/dihydroxyacetone kinase / FAD-AMP lyase (cyclizing): tkfc (137870690).
  (S)-Malate <=> Pyruvate + CO2. (S)-Malate + NADP+ <=> Pyruvate + CO2 + NADPH + H+ (R00216, EC 1.1.1.40). Catalysed by malate dehydrogenase (oxaloacetate-decarboxylating)(NADP+): me3 (137868281), me1 (137887229).
  Sulfate <=> Adenylyl sulfate. ATP + Sulfate <=> Diphosphate + Adenylyl sulfate (R00529, EC 2.7.7.4). Catalysed by 3'-phosphoadenosine 5'-phosphosulfate synthase: 137880085, papss1 (137885248).
  Adenylyl sulfate <=> 3'-Phosphoadenylyl sulfate. ATP + Adenylyl sulfate <=> ADP + 3'-Phosphoadenylyl sulfate (R00509, EC 2.7.1.25). Catalysed by 3'-phosphoadenosine 5'-phosphosulfate synthase: 137880085, papss1.
  2,5-Dioxopentanoate <=> 2-Oxoglutarate. 2,5-Dioxopentanoate + NADP+ + H2O <=> 2-Oxoglutarate + NADPH + H+ (R00264, EC 1.2.1.3). Catalysed by aldehyde dehydrogenase (NAD+): aldh3a2b, 137876653, 137876670, 137890466, aldh16a1.
  (S)-1-Pyrroline-5-carboxylate <=> L-Proline. L-Proline + NAD+ <=> (S)-1-Pyrroline-5-carboxylate + NADH + H+ (R01248, EC 1.5.1.2). Catalysed by pyrroline-5-carboxylate reductase: pycr1a, pycr3, pycr1b.
  Phenylpyruvate <=> L-Phenylalanine. L-Phenylalanine + 2-Oxoglutarate <=> Phenylpyruvate + L-Glutamate (R00694, EC 2.6.1.1, 2.6.1.5). Catalysed by tyrosine aminotransferase: tat; aspartate aminotransferase, cytoplasmic: got1l1, 137874339, got1; aspartate aminotransferase, mitochondrial: got2b.
  D-Mannose 6-phosphate <=> 3-Deoxy-D-glycero-D-galacto-non-2-ulopyranosonate 9-phosphate. Phosphoenolpyruvate + D-Mannose 6-phosphate + H2O <=> 3-Deoxy-D-glycero-D-galacto-non-2-ulopyranosonate 9-phosphate + Orthophosphate (R11439, EC 2.5.1.132). Catalysed by sialic acid synthase: 137885278, nansa.
  3-Deoxy-D-glycero-D-galacto-non-2-ulopyranosonate <=> CMP-3-deoxy-D-glycero-D-galacto-non-2-ulopyranosonate. CTP + 3-Deoxy-D-glycero-D-galacto-non-2-ulopyranosonate <=> Diphosphate + CMP-3-deoxy-D-glycero-D-galacto-non-2-ulopyranosonate (R11441, EC 2.7.7.92). Catalysed by N-acylneuraminate/3-deoxy-D-glycero-D-galacto-nononate cytidylyltransferase: 137870670, 137870692.
  UDP-glucuronate <=> UDP-D-xylose. UDP-glucuronate <=> UDP-D-xylose + CO2 (R01384, EC 4.1.1.35). Catalysed by UDP-glucuronate decarboxylase: uxs1 (137868294).
  N-Acetyl-D-glucosamine <=> N-Acetyl-D-glucosamine 6-phosphate. ATP + N-Acetyl-D-glucosamine <=> ADP + N-Acetyl-D-glucosamine 6-phosphate (R01201, EC 2.7.1.59). Catalysed by N-acetylglucosamine kinase: nagk (137874914).
  L-Ornithine <=> Putrescine. L-Ornithine <=> Putrescine + CO2 (R00670, EC 4.1.1.17). Catalysed by ornithine decarboxylase: odc1 (137877835), 137888138, 137888149, 137888152, 137888157, 137888160, 137888163, 137888194, 137888222.
  Lc3Cer <=> Paragloboside. UDP-D-galactose + Lc3Cer <=> UDP + Paragloboside (R05977, EC 2.4.1.275, 2.4.1.-). Catalysed by beta-1,4-galactosyltransferase 1: 137871617, 137875085; beta-1,4-galactosyltransferase 2: b4galt2; beta-1,4-galactosyltransferase 3: b4galt3, si:dkey-199f5.8; beta-1,4-galactosyltransferase 4: b4galt4 (137876318).
  GDP-4-dehydro-6-deoxy-D-mannose <=> GDP-L-fucose. GDP-L-fucose + NADP+ <=> GDP-4-dehydro-6-deoxy-D-mannose + NADPH + H+ (R05692, EC 1.1.1.271). Catalysed by GDP-L-fucose synthase: 137878591, 137883497.
  Hexadecanoic acid <=> Palmitoyl-CoA. ATP + Hexadecanoic acid + CoA <=> AMP + Palmitoyl-CoA + Diphosphate (R01280, EC 6.2.1.3). Catalysed by long-chain-fatty-acid---CoA ligase: acsl2 (137866778), acsl3a (137869105), 137875190, acsl4a (137875287), acsl1a (137884724), 137890803, acsl3b (137892759); long-chain-fatty-acid---CoA ligase: acsbg2 (137870380), 137879802, 137879803.
  Ubiquinone + NADH + H+ => Ubiquinol + NAD+. Ubiquinone + NADH + H+ + 4 H+ <=> Ubiquinol + NAD+ + 4 H+ (R11945, EC 7.1.1.2). Catalysed by NADH dehydrogenase (ubiquinone) Fe-S protein 1: 137868177, 137879081; NADH dehydrogenase (ubiquinone) Fe-S protein 2: ndufs2 (137874710); NADH dehydrogenase (ubiquinone) Fe-S protein 3: ndufs3 (137882213); NADH dehydrogenase (ubiquinone) Fe-S protein 7: ndufs7 (137890694); NADH dehydrogenase (ubiquinone) Fe-S protein 8: ndufs8b (137875535), 137885173; NADH dehydrogenase (ubiquinone) flavoprotein 1: ndufv1 (137872742), 137891027; NADH dehydrogenase (ubiquinone) flavoprotein 2: ndufv2 (137866096).
  Ubiquinone + Succinate <=> Ubiquinol + Fumarate (R13223, EC 1.3.5.1). Catalysed by succinate dehydrogenase (ubiquinone) flavoprotein subunit: sdha; succinate dehydrogenase (ubiquinone) iron-sulfur subunit: sdhb, 137889224.
  D-Ribose 5-phosphate <=> 5-Phospho-alpha-D-ribose 1-diphosphate. ATP + D-Ribose 5-phosphate <=> AMP + 5-Phospho-alpha-D-ribose 1-diphosphate (R01049, EC 2.7.6.1). Catalysed by ribose-phosphate pyrophosphokinase: prps1b (137875372), 137879032.
  (Glc)3 (GlcNAc)2 (Man)9 (PP-Dol)1 + Protein asparagine <=> Dolichyl diphosphate + (Glc)3 (GlcNAc)2 (Man)9 (Asn)1. Protein asparagine + G00008 <=> Dolichyl diphosphate + G00009 (R05976, EC 2.4.99.18). Catalysed by dolichyl-diphosphooligosaccharide---protein glycosyltransferase subunit 4: ost4 (137871056); dolichyl-diphosphooligosaccharide---protein glycosyltransferase: 137872794, stt3a (137880130), 137891440; dolichyl-diphosphooligosaccharide---protein glycosyltransferase subunit 1 (ribophorin I): rpn1 (137879551); dolichyl-diphosphooligosaccharide---protein glycosyltransferase subunit 2 (ribophorin II): rpn2 (137874012); dolichyl-diphosphooligosaccharide---protein glycosyltransferase subunit DAD1/OST2: dad1 (137892687); dolichyl-diphosphooligosaccharide---protein glycosyltransferase subunit DDOST/WBP1: ddost (137889578).
  ADP + Orthophosphate <=> ATP + H2O. ATP + H2O <=> ADP + Orthophosphate (R00086, EC 3.6.1.15, 3.6.1.5, 3.6.1.-). Catalysed by adenosinetriphosphatase: 137867440, entpd2b (137886934); apyrase: entpd3 (137891682), 137892016; nucleoside-triphosphatase: ntpcr (137877852).
  Malonyl-[acyl-carrier protein] + Hexadecanoyl-[acp] <=> 3-Oxostearoyl-[acp]. Hexadecanoyl-[acp] + Malonyl-[acyl-carrier protein] <=> 3-Oxostearoyl-[acp] + Acyl-carrier protein + CO2 (R07762, EC 2.3.1.179, 2.3.1.199). Catalysed by 3-oxoacyl-[acyl-carrier-protein] synthase II: oxsm; elongation of very long chain fatty acids protein 6: 137890297, 137891932.
  Octanoyl-[acp] <=> Octanoic acid. Octanoyl-[acp] + H2O <=> Acyl-carrier protein + Octanoic acid (R08157, EC 3.1.2.21). Catalysed by medium-chain acyl-[acyl-carrier-protein] hydrolase: olah.
  Decanoyl-[acp] <=> Decanoic acid. Decanoyl-[acp] + H2O <=> Acyl-carrier protein + Decanoic acid (R08158, EC 3.1.2.21). Catalysed by medium-chain acyl-[acyl-carrier-protein] hydrolase: olah.
  Hexadecanoic acid <=> Palmitoyl-CoA. Palmitoyl-CoA + H2O <=> CoA + Hexadecanoic acid (R01274, EC 3.1.2.2, 3.1.2.22). Catalysed by acyl-coenzyme A thioesterase 1/2/4: acot20 (137870767), 137881078, 137881874, 137881927, 137890606, 137890624, 137890639, 137890641, 137890642, 137890644; palmitoyl-protein thioesterase: ppt2b (137872801), ppt1 (137872853), 137890863; acyl-coenzyme A thioesterase 7: acot7 (137889518).
  Palmitoyl-CoA + Retinol <=> CoA + Retinyl palmitate (R02367, EC 2.3.1.76). Catalysed by diacylglycerol O-acyltransferase 1: dgat1a, 137881307, dgat1b.
  Retinol <=> Retinal. Retinol + NAD+ <=> Retinal + NADH + H+ (R02124, EC 1.1.1.1, 1.1.1.105). Catalysed by S-(hydroxymethyl)glutathione dehydrogenase / alcohol dehydrogenase: 137875719, 137875720, 137877620, 137877621, 137877625, 137877626, 137877664, 137877733, 137877810, 137877825, 137877838; all-trans-retinol dehydrogenase (NAD+): 137892632; dehydrogenase/reductase SDR family member 7C: 137884117.
  Retinal <=> beta-Carotene. beta-Carotene + Oxygen <=> 2 Retinal (R00032, EC 1.13.11.63). Catalysed by beta-carotene 15,15'-dioxygenase: bco1 (137871615), bco1l (137887850).
  Retinal <=> Retinoate. Retinal + NAD+ + H2O <=> Retinoate + NADH + H+ (R02123, EC 1.2.1.36). Catalysed by retinal dehydrogenase: aldh1a3 (137887403), aldh1a2 (137887428).
  Retinoate <=> all-trans-4-Hydroxyretinoic acid. Retinoate + [Reduced NADPH---hemoprotein reductase] + Oxygen <=> all-trans-4-Hydroxyretinoic acid + [Oxidized NADPH---hemoprotein reductase] + H2O (R08392, EC 1.14.14.1, 1.14.14.-). Catalysed by cytochrome P450 family 3 subfamily A: 137889195, 137892345, 137892349, 137892350, 137892351, 137892352; cytochrome P450 family 26 subfamily B: cyp26b1 (137885943); cytochrome P450 family 26 subfamily C: cyp26c1 (137888452).
  Retinal <=> Retinoate. Retinal + Oxygen + H2O <=> Retinoate + Hydrogen peroxide (R02125, EC 1.2.3.1). Catalysed by aldehyde oxidase: aox6 (137878899).
  Links Retinol and Retinyl ester. Acyl-CoA + Retinol <=> CoA + Retinyl ester (R02366, EC 2.3.1.76). Catalysed by diacylglycerol O-acyltransferase 1: dgat1a, 137881307, dgat1b.
  Links Retinyl ester and 11-cis-Retinol. Retinyl ester + H2O <=> 11-cis-Retinol + Fatty acid (R08388, EC 3.1.1.64). Catalysed by retinoid isomerohydrolase / lutein isomerase: 137883504, 137892804.
  11-cis-Retinol <=> 11-cis-Retinyl palmitate. Palmitoyl-CoA + 11-cis-Retinol <=> CoA + 11-cis-Retinyl palmitate (R08381, EC 2.3.1.76). Catalysed by diacylglycerol O-acyltransferase 1: dgat1a, 137881307, dgat1b.
  11-cis-Retinol <=> 11-cis-Retinyl palmitate. Palmitoylphosphatidylcholine + 11-cis-Retinol <=> 11-cis-Retinyl palmitate + 2-Acyl-sn-glycero-3-phosphocholine (R08389, EC 2.3.1.135). Catalysed by phosphatidylcholine-retinol O-acyltransferase: lratb.1 (137874432), lratb.2 (137874799), lrata (137885067), si:dkey-30k22.5 (137885152).
  Retinol <=> Retinal. Retinol + NADP+ <=> Retinal + NADPH + H+ (R08379, EC 1.1.1.300, 1.1.1.-). Catalysed by short-chain dehydrogenase/reductase 3: dhrs3b (137874002); dehydrogenase/reductase SDR family member 4: dhrs4 (137885860); retinol dehydrogenase 8: zgc:109982 (137870176), zmp:0000001048 (137878313), rdh8a (137878563), 137892366; retinol dehydrogenase 10: rdh10a (137871836), 137873476, rdh20 (137873490); retinol dehydrogenase 12: si:dkey-73n8.3 (137871782), zgc:112332 (137871783), 137871987, rdh12 (137880266), 137881160, crdhl (137887056), si:ch211-107o10.3 (137887644).
  Links Retinol and Retinyl ester. Phosphatidylcholine + Retinol <=> 2-Acyl-sn-glycero-3-phosphocholine + Retinyl ester (R08387, EC 2.3.1.135). Catalysed by phosphatidylcholine-retinol O-acyltransferase: lratb.1, lratb.2, lrata, si:dkey-30k22.5.
  CoA <=> Acyl-carrier protein. CoA + Apo-[acyl-carrier protein] <=> Adenosine 3',5'-bisphosphate + Acyl-carrier protein (R01625, EC 2.7.8.-). Catalysed by 4'-phosphopantetheinyl transferase: aasdhppt (137871719).
  Pantetheine 4'-phosphate <=> Dephospho-CoA. Dephospho-CoA + H2O <=> Pantetheine 4'-phosphate + AMP (R03036, EC 3.6.1.9). Catalysed by ectonucleotide pyrophosphatase/phosphodiesterase family member 1/3: 137872911, enpp1 (137892277).
  Acetyl-CoA <=> Malonyl-CoA. Malonyl-CoA <=> Acetyl-CoA + CO2 (R00233, EC 4.1.1.9). Catalysed by malonyl-CoA decarboxylase: mlycd (137881596).
  Malonyl-CoA <=> Very-long-chain 3-oxoacyl-CoA. Very-long-chain acyl-CoA + Malonyl-CoA <=> Very-long-chain 3-oxoacyl-CoA + CO2 + CoA (R10825, EC 2.3.1.199). Catalysed by elongation of very long chain fatty acids protein 6: 137890297, 137891932; elongation of very long chain fatty acids protein 5: elovl5 (137881680); elongation of very long chain fatty acids protein 1: elovl1b (137884186), elovl1a (137892765); elongation of very long chain fatty acids protein 4: 137871185, 137884251, elovl8b (137884252), elovl4a (137891221), elovl8a (137892669); elongation of very long chain fatty acids protein 7: elovl7a (137866944).
  Acetoacetyl-CoA <=> Acetoacetate. Succinyl-CoA + Acetoacetate <=> Succinate + Acetoacetyl-CoA (R00410, EC 2.8.3.5). Catalysed by 3-oxoacid CoA-transferase: oxct1a (137871503).
  Acetoacetyl-CoA <=> Acetoacetate. ATP + Acetoacetate + CoA <=> AMP + Diphosphate + Acetoacetyl-CoA (R01357, EC 6.2.1.16). Catalysed by acetoacetyl-CoA synthetase: aacs (137879863).
  Cholesterol <=> Cholesterol sulfate. Cholesterol + 3'-Phosphoadenylyl sulfate <=> Cholesterol sulfate + Adenosine 3',5'-bisphosphate (R08977, EC 2.8.2.2). Catalysed by alcohol sulfotransferase: sult2st3 (137891545).
  Cholesterol <=> 7-Dehydrocholesterol. Cholesterol + Oxygen + NADH + H+ <=> 7-Dehydrocholesterol + NAD+ + 2 H2O (R11007, EC 1.14.19.21). Catalysed by cholesterol 7-desaturase: zgc:92275 (137886822).
  Cholesterol <=> 7-Dehydrocholesterol. Cholesterol + Oxygen + NADPH + H+ <=> 7-Dehydrocholesterol + NADP+ + 2 H2O (R11008, EC 1.14.19.21). Catalysed by cholesterol 7-desaturase: zgc:92275.
  3alpha,7alpha-Dihydroxy-5beta-cholestane <=> 3alpha,7alpha,12alpha-Trihydroxy-5beta-cholestane. 3alpha,7alpha-Dihydroxy-5beta-cholestane + [Reduced NADPH---hemoprotein reductase] + Oxygen <=> 3alpha,7alpha,12alpha-Trihydroxy-5beta-cholestane + [Oxidized NADPH---hemoprotein reductase] + H2O (R07204, EC 1.14.14.139). Catalysed by sterol 12-alpha-hydroxylase: 137866048, 137892792.
  Episterol <=> 5,7,24(28)-Ergostatrienol. Episterol + 2 Ferrocytochrome b5 + Oxygen + 2 H+ <=> 5,7,24(28)-Ergostatrienol + 2 Ferricytochrome b5 + 2 H2O (R07505). Catalysed by Delta7-sterol 5-desaturase: sc5d, 137881664.
  24-Methylenecholesterol <=> 24-epi-Campesterol. 24-Methylenecholesterol + NADPH + H+ <=> 24-epi-Campesterol + NADP+ (R11096, EC 1.3.1.-). Catalysed by Delta24-sterol reductase: dhcr24.
